A KEGG organism pathway
Organism: Stenotrophomonas maltophilia JV3 (Prokaryotes > Bacteria > other Gammaproteobacteria > Stenotrophomonas)
Projected from a reference pathway through KEGG orthologs, so not all of it need apply to this organism.

## Reaction sequence 1
(1) L-Glutamate => N-Acetyl-L-glutamate. Acetyl-CoA + L-Glutamate <=> CoA + N-Acetyl-L-glutamate (R00259, EC 2.3.1.1). Catalysed by bifunctional N-acetylglutamate synthase/kinase: BurJV3_2742.
(2) N-Acetyl-L-glutamate => N-Acetyl-L-glutamate 5-phosphate. ATP + N-Acetyl-L-glutamate <=> ADP + N-Acetyl-L-glutamate 5-phosphate (R02649, EC 2.7.2.8). Catalysed by bifunctional N-acetylglutamate synthase/kinase: BurJV3_2742.
(3) N-Acetyl-L-glutamate 5-phosphate => N-Acetyl-L-glutamate 5-semialdehyde. N-Acetyl-L-glutamate 5-semialdehyde + Orthophosphate + NADP+ <=> N-Acetyl-L-glutamate 5-phosphate + NADPH + H+ (R03443, EC 1.2.1.38). Catalysed by N-acetyl-gamma-glutamyl-phosphate reductase: BurJV3_2740.
(4) N-Acetyl-L-glutamate 5-semialdehyde => N-Acetylornithine. N-Acetylornithine + 2-Oxoglutarate <=> N-Acetyl-L-glutamate 5-semialdehyde + L-Glutamate (R02283, EC 2.6.1.11). Catalysed by acetylornithine/N-succinyldiaminopimelate aminotransferase: BurJV3_3322.
(5) N-Acetylornithine + Carbamoyl phosphate => N-Acetyl-L-citrulline. Carbamoyl phosphate + N-Acetylornithine <=> Orthophosphate + N-Acetyl-L-citrulline (R07245, EC 2.1.3.9). Catalysed by N-acetylornithine carbamoyltransferase: BurJV3_2745.
(6) N-Acetyl-L-citrulline => L-Citrulline. N-Acetyl-L-citrulline + H2O <=> Acetate + L-Citrulline (R09107, EC 3.5.1.16). Catalysed by acetylornithine deacetylase: BurJV3_2743.
(7) L-Citrulline + L-Aspartate => N-(L-Arginino)succinate. ATP + L-Citrulline + L-Aspartate <=> AMP + Diphosphate + N-(L-Arginino)succinate (R01954, EC 6.3.4.5). Catalysed by argininosuccinate synthase: BurJV3_2744.
(8) N-(L-Arginino)succinate => L-Arginine + Fumarate. N-(L-Arginino)succinate <=> Fumarate + L-Arginine (R01086, EC 4.3.2.1). Catalysed by argininosuccinate lyase: BurJV3_2739.

## Reaction sequence 2 (genes listed for only part of it)
(1) Ammonia => L-Glutamine. ATP + L-Glutamate + Ammonia <=> ADP + Orthophosphate + L-Glutamine (R00253, EC 6.3.1.2). Catalysed by glutamine synthetase: BurJV3_0104, BurJV3_1331.
(2) L-Glutamine => Carbamoyl phosphate. 2 ATP + L-Glutamine + HCO3- + H2O <=> 2 ADP + Orthophosphate + L-Glutamate + Carbamoyl phosphate (R00575, EC 6.3.5.5). Catalysed by carbamoyl-phosphate synthase large subunit: BurJV3_1871; carbamoyl-phosphate synthase small subunit: BurJV3_1870.
(3) Carbamoyl phosphate => L-Citrulline. Reaction R01398. No gene is listed for this step.
(4) L-Citrulline => N-(L-Arginino)succinate. Reaction R01954 (BurJV3_2744), as in step 7 of reaction sequence 1.
(5) N-(L-Arginino)succinate => L-Arginine. Reaction R01086 (BurJV3_2739), as in step 8 of reaction sequence 1.
(6) L-Arginine => CO2 + Ammonia. Reaction R13308. No gene is listed for this step.

## Further reactions
- N-Acetylornithine => L-Ornithine. N-Acetylornithine + H2O <=> Acetate + L-Ornithine (R00669, EC 3.5.1.16). Catalysed by acetylornithine deacetylase: BurJV3_2743.
- L-Arginine => L-Ornithine + Urea. L-Arginine + H2O <=> L-Ornithine + Urea (R00551, EC 3.5.3.1). Catalysed by arginase: BurJV3_0265.
- L-Glutamate <=> Ammonia. L-Glutamate + NAD+ + H2O <=> 2-Oxoglutarate + Ammonia + NADH + H+ (R00243, EC 1.4.1.2). Catalysed by glutamate dehydrogenase: BurJV3_2618.
- L-Glutamine => Ammonia. L-Glutamine + H2O <=> L-Glutamate + Ammonia (R00256, EC 6.3.5.5). Catalysed by carbamoyl-phosphate synthase large subunit: BurJV3_1871; carbamoyl-phosphate synthase small subunit: BurJV3_1870.
- 2-Oxoglutarate => L-Glutamate. L-Alanine + 2-Oxoglutarate <=> Pyruvate + L-Glutamate (R00258, EC 2.6.1.2). Catalysed by alanine-synthesizing transaminase: BurJV3_3403.

This pathway is Arginine biosynthesis - Stenotrophomonas maltophilia JV3.
KEGG pathway buj00220
Class: Metabolism > Amino acid metabolism

## Modules complete in this genome
- Ornithine biosynthesis, glutamate => ornithine (M00028)
- Arginine biosynthesis, glutamate => acetylcitrulline => arginine (M00845)
